One subsystem of Path2Models BMID000000140602, a genome-scale metabolic model of Burkholderia gladioli (strain BSR3): 17 reactions and 48 genes.
The model assigns no subsystems; reactions are grouped by the KEGG pathway of their KEGG reaction, so a group may be only a fragment of its pathway. Arrows are two-way because the pipeline did not curate directions.

1. ATP:L-aspartate 4-phosphotransferase, EC 2.7.2.4
   ATP + L-aspartate(1-) ⇌ 4-phosphonato-L-aspartic acid(2-) + ADP  (intracellular)
   Genes: bgla_1g26470 or MetaCyc_GHSQ_2698_MONOMER
   KEGG R00480

2. L-Aspartate-4-semialdehyde:NADP+ oxidoreductase (phosphorylating), EC 1.2.1.11
   H(+) + 4-phosphonato-L-aspartic acid(2-) + NADPH ⇌ L-aspartate 4-semialdehyde + NADP(+) + phosphate  (intracellular)
   Genes: bgla_2g18170 or MetaCyc_GHSQ_5789_MONOMER
   KEGG R02291

3. L-Homoserine:NAD+ oxidoreductase, EC 1.1.1.3
   H(+) + NADH(2-) + L-aspartate 4-semialdehyde ⇌ L-homoserine zwitterion + NAD(+)  (intracellular)
   Genes: bgla_1g23230 or bgla_2g04250
   KEGG R01773

4. L-homoserine:NADP+ oxidoreductase, EC 1.1.1.3
   H(+) + L-aspartate 4-semialdehyde + NADPH ⇌ L-homoserine zwitterion + NADP(+)  (intracellular)
   Genes: bgla_1g23230 or bgla_2g04250 or MetaCyc_GHSQ_4391_MONOMER or MetaCyc_GHSQ_2362_MONOMER
   KEGG R01775

5. 2,3,4,5-Tetrahydrodipicolinate:NADP+ oxidoreductase, EC 1.3.1.26
   H(+) + NADPH + (S)-2,3-dihydrodipicolinate ⇌ (S)-2,3,4,5-tetrahydrodipicolinate(2-) + NADP(+)  (intracellular)
   Genes: bgla_1g05800
   KEGG R04199

6. 2,3,4,5-Tetrahydrodipicolinate:NAD+ oxidoreductase, EC 1.3.1.26
   H(+) + NADH(2-) + (S)-2,3-dihydrodipicolinate ⇌ (S)-2,3,4,5-tetrahydrodipicolinate(2-) + NAD(+)  (intracellular)
   Genes: bgla_1g05800
   KEGG R04198

7. Succinyl-CoA:2,3,4,5-tetrahydropyridine-2,6-dicarboxylate N-succinyltransferase, EC 2.3.1.117
   H2O + (S)-2,3,4,5-tetrahydrodipicolinate(2-) + succinyl-CoA(5-) ⇌ CoA + L-2-succinylamino-6-oxoheptanedioate(3-)  (intracellular)
   Genes: bgla_1g25780
   KEGG R04365

8. N-Succinyl-L-2,6-diaminoheptanedioate:2-oxoglutarate amino-transferase, EC 2.6.1.17
   L-2-succinylamino-6-oxoheptanedioate(3-) + L-glutamate ⇌ N-(3-carboxylatopropionyl)-LL-2,6-diaminopimelate(2-) + 2-oxoglutarate  (intracellular)
   Genes: bgla_1g11480 or bgla_1g25770 or bgla_1g31960 or MetaCyc_GHSQ_3266_MONOMER
   KEGG R04475

9. L-2-aminoadipate:2-oxoglutarate aminotransferase, EC 2.6.1.39
   2-oxoglutarate + L-2-aminoadipate ⇌ 2-oxoadipate(2-) + L-glutamate  (intracellular)
   Genes: bgla_1g30340
   KEGG R01939

10. N-Succinyl-LL-2,6-diaminoheptanedioate amidohydrolase, EC 3.5.1.18
   succinate(2-) + (2S,6S)-2,6-diaminopimelic acid dizwitterion ⇌ N-(3-carboxylatopropionyl)-LL-2,6-diaminopimelate(2-) + H2O  (intracellular)
   Genes: bgla_1g25800 or bgla_4p3110 or MetaCyc_GHSQ_2622_MONOMER
   KEGG R02734

11. R04336, EC 3.5.99.-
   H(+) + H2O + (S)-2,3,4,5-tetrahydrodipicolinate(2-) ⇌ (S)-2-amino-6-oxopimelate  (intracellular)
   KEGG R04336

12. L-aspartate-4-semialdehyde hydro-lyase [adding pyruvate and cyclizing; (2S,4S)-4-hydroxy-2,3,4,5-tetrahydrodipicolinate-forming], EC 4.3.3.-, 4.3.3.7
   pyruvate + L-aspartate 4-semialdehyde ⇌ H(+) + H2O + (4S)-4-hydroxy-2,3,4,5-tetrahydro-(2S)-dipicolinate  (intracellular)
   Genes: bgla_1g24520 or bgla_1g27640 or bgla_1g36450 or bgla_2g05020 or bgla_2g09790 or bgla_2g10030 or bgla_2g25230 or MetaCyc_GHSQ_3984_MONOMER or MetaCyc_GHSQ_4473_MONOMER or MetaCyc_GHSQ_4515_MONOMER or MetaCyc_GHSQ_4949_MONOMER or MetaCyc_GHSQ_4973_MONOMER or MetaCyc_GHSQ_5318_MONOMER or MetaCyc_GHSQ_6498_MONOMER or MetaCyc_GHSQ_2494_MONOMER or MetaCyc_GHSQ_2815_MONOMER or MetaCyc_GHSQ_3721_MONOMER
   KEGG R10147

13. UDP-N-acetylmuramoyl-L-alanyl-D-glutamyl-meso-2,6-diaminoheptanedioate:D-alanyl-D-alanine ligase(ADP-forming), EC 6.3.2.10, 6.3.2.15
   H(+) + UDP-N-acetylmuramoyl-L-alanyl-D-glutamyl-6-carboxy-L-lysyl-D-alanyl-D-alanine + ADP + phosphate ⇌ UDP-N-acetylmuramoyl-L-alanyl-D-gamma-glutamyl-meso-2,6-diaminoheptanedioate(4-) + ATP + D-alanyl-D-alanine  (intracellular)
   Genes: bgla_1g04950 or MetaCyc_GHSQ_509_MONOMER
   KEGG R04617

14. UDP-N-acetylmuramoyl-L-alanyl-D-glutamate:(L)-meso-2,6-diaminoheptanedioate gamma-ligase (ADP-forming), EC 6.3.2.13
   H(+) + UDP-N-acetylmuramoyl-L-alanyl-D-gamma-glutamyl-meso-2,6-diaminoheptanedioate(4-) + ADP + phosphate ⇌ ATP + meso-2,6-diaminopimelic acid dizwitterion + UDP-N-acetylmuramoyl-L-alanyl-D-glutamate(4-)  (intracellular)
   Genes: bgla_1g04940 or MetaCyc_GHSQ_508_MONOMER
   KEGG R02788

15. LL-2,6-Diaminoheptanedioate 2-epimerase, EC 5.1.1.7
   (2S,6S)-2,6-diaminopimelic acid dizwitterion ⇌ meso-2,6-diaminopimelic acid dizwitterion  (intracellular)
   Genes: bgla_1g37910 or MetaCyc_GHSQ_3867_MONOMER
   KEGG R02735

16. meso-2,6-diaminoheptanedioate carboxy-lyase (L-lysine-forming), EC 4.1.1.20
   H(+) + meso-2,6-diaminopimelic acid dizwitterion ⇌ CO(2) + L-lysinium(1+)  (intracellular)
   Genes: bgla_1g03400 or bgla_2g19730 or MetaCyc_GHSQ_5945_MONOMER or MetaCyc_GHSQ_348_MONOMER
   KEGG R00451

17. 2-Hydroxybutane-1,2,4-tricarboxylate hydro-lyase, EC 4.2.1.114, 4.2.1.36, 4.2.1.79
   H2O + but-1-ene-1,2,4-tricarboxylate ⇌ (2R)-homocitrate  (intracellular)
   Genes: bgla_2g18370 or bgla_2g24090 or bgla_2g28760
   KEGG R03444

Genes: bgla_1g26470, MetaCyc_GHSQ_2698_MONOMER, bgla_2g18170, MetaCyc_GHSQ_5789_MONOMER, bgla_1g23230, bgla_2g04250, MetaCyc_GHSQ_4391_MONOMER, MetaCyc_GHSQ_2362_MONOMER, bgla_1g04950, MetaCyc_GHSQ_509_MONOMER, bgla_1g24520, bgla_1g27640, bgla_1g36450, bgla_2g05020, bgla_2g09790, bgla_2g10030, bgla_2g25230, MetaCyc_GHSQ_3984_MONOMER, MetaCyc_GHSQ_4473_MONOMER, MetaCyc_GHSQ_4515_MONOMER, MetaCyc_GHSQ_4949_MONOMER, MetaCyc_GHSQ_4973_MONOMER, MetaCyc_GHSQ_5318_MONOMER, MetaCyc_GHSQ_6498_MONOMER, MetaCyc_GHSQ_2494_MONOMER, MetaCyc_GHSQ_2815_MONOMER, MetaCyc_GHSQ_3721_MONOMER, bgla_1g05800, bgla_1g25780, bgla_1g11480, bgla_1g25770, bgla_1g31960, MetaCyc_GHSQ_3266_MONOMER, bgla_1g25800, bgla_4p3110, MetaCyc_GHSQ_2622_MONOMER, bgla_1g37910, MetaCyc_GHSQ_3867_MONOMER, bgla_1g03400, bgla_2g19730, MetaCyc_GHSQ_5945_MONOMER, MetaCyc_GHSQ_348_MONOMER, bgla_1g30340, bgla_1g04940, MetaCyc_GHSQ_508_MONOMER, bgla_2g18370, bgla_2g24090, bgla_2g28760

Subsystem: Lysine biosynthesis